AGORA2 Escherichia coli PA22: Transport, periplasmatic (part 1 of 5)
Organism: Escherichia coli PA22
1129 reactions.

1. 1,5-Diaminopentane diffusion extracellular to periplasm
   1,5-Diaminopentane [extracellular space] <-> 1,5-Diaminopentane [periplasm]

2. Lysine/Cadaverine antiporter, periplasmatic
   1,5-Diaminopentane [cytosol] + H+ [periplasm] + L-lysine [periplasm] <-> 1,5-Diaminopentane [periplasm] + H+ [cytosol] + L-lysine [cytosol]

3. L-lysine reversible transport via proton symport, periplasmatic
   H+ [periplasm] + L-lysine [periplasm] <-> H+ [cytosol] + L-lysine [cytosol]

4. L-lysine transport out via proton antiport (cytoplasm to extracellular), periplasmatic
   H+ [periplasm] + L-lysine [cytosol] -> H+ [cytosol] + L-lysine [periplasm]

5. L-lysine diffusion extracellular to periplasm
   L-lysine [extracellular space] <-> L-lysine [periplasm]

6. 1,5-Diaminopentane (cadaverine) export, periplasmatic
   1,5-Diaminopentane [cytosol] -> 1,5-Diaminopentane [periplasm]

7. 1-hydroxy S-ibuprofen-glucuronide diffusion extracellular to periplasm
   1-hydroxy S-ibuprofen-glucuronide [extracellular space] <-> 1-hydroxy S-ibuprofen-glucuronide [periplasm]

8. Glucuronate transport in via proton symport (in),1-hydroxy S-ibuprofen-glucuronide, periplasmatic
   1-hydroxy S-ibuprofen-glucuronide [periplasm] + H+ [periplasm] -> 1-hydroxy S-ibuprofen-glucuronide [cytosol] + H+ [cytosol]

9. beta-glucuronidase reaction product export,1-hydroxy S-ibuprofen, periplasmatic
   1-hydroxy S-ibuprofen [cytosol] -> 1-hydroxy S-ibuprofen [periplasm]

10. 1-hydroxy S-ibuprofen diffusion extracellular to periplasm
   1-hydroxy S-ibuprofen [extracellular space] <-> 1-hydroxy S-ibuprofen [periplasm]

11. 1-OH-midazolam-glucuronide diffusion extracellular to periplasm
   1-OH-midazolam-glucuronide [extracellular space] <-> 1-OH-midazolam-glucuronide [periplasm]

12. Glucuronate transport in via proton symport 1-OH-midazolam-glucuronide, periplasmatic
   1-OH-midazolam-glucuronide [periplasm] + H+ [periplasm] -> 1-OH-midazolam-glucuronide [cytosol] + H+ [cytosol]

13. beta-glucuronidase reaction product export 1-OH-midazolam, periplasmatic
   1-OH-midazolam [cytosol] -> 1-OH-midazolam [periplasm]

14. 1-OH-midazolam diffusion extracellular to periplasm
   1-OH-midazolam [extracellular space] <-> 1-OH-midazolam [periplasm]

15. 2-Dehydro-3-deoxy-D-gluconate diffusion extracellular to periplasm
   2-Dehydro-3-deoxy-D-gluconate [extracellular space] <-> 2-Dehydro-3-deoxy-D-gluconate [periplasm]

16. 2-dehydro-3-deoxy-D-gluconate transport via proton symport, reversible, periplasmatic
   2-Dehydro-3-deoxy-D-gluconate [periplasm] + H+ [periplasm] <-> 2-Dehydro-3-deoxy-D-gluconate [cytosol] + H+ [cytosol]

17. 2-Demethylmenaquinone 8 diffusion extracellular to periplasm
   2-Demethylmenaquinone 8 [extracellular space] <-> 2-Demethylmenaquinone 8 [periplasm]

18. 2-Demethylmenaquinone 8 uptake via ABC transporter, periplasmatic
   2-Demethylmenaquinone 8 [periplasm] + ATP [cytosol] + H2O [cytosol] -> 2-Demethylmenaquinone 8 [cytosol] + ADP [cytosol] + H+ [cytosol] + phosphate [cytosol]

19. 2-hydroxy-atorvastatin-acyl-glucuronide diffusion extracellular to periplasm
   2-hydroxy-atorvastatin-acyl-glucuronide [extracellular space] <-> 2-hydroxy-atorvastatin-acyl-glucuronide [periplasm]

20. Glucuronate transport in via proton symport 2-hydroxy-atorvastatin-acyl-glucuronide, periplasmatic
   2-hydroxy-atorvastatin-acyl-glucuronide [periplasm] + H+ [periplasm] -> 2-hydroxy-atorvastatin-acyl-glucuronide [cytosol] + H+ [cytosol]

21. beta-glucuronidase reaction product export 2-hydroxy-atorvastatin-acid / ortho-hydroxy-atorvastatin acid, periplasmatic
   2-hydroxy-atorvastatin-acid / ortho-hydroxy-atorvastatin acid [cytosol] -> 2-hydroxy-atorvastatin-acid / ortho-hydroxy-atorvastatin acid [periplasm]

22. 2-hydroxy-atorvastatin-acid / ortho-hydroxy-atorvastatin acid diffusion extracellular to periplasm
   2-hydroxy-atorvastatin-acid / ortho-hydroxy-atorvastatin acid [extracellular space] <-> 2-hydroxy-atorvastatin-acid / ortho-hydroxy-atorvastatin acid [periplasm]

23. 2-hydroxy-atorvastatin-lactone-glucuronide diffusion extracellular to periplasm
   2-hydroxy-atorvastatin-lactone-glucuronide [extracellular space] <-> 2-hydroxy-atorvastatin-lactone-glucuronide [periplasm]

24. Glucuronate transport in via proton symport 2-hydroxy-atorvastatin-lactone-glucuronide, periplasmatic
   2-hydroxy-atorvastatin-lactone-glucuronide [periplasm] + H+ [periplasm] -> 2-hydroxy-atorvastatin-lactone-glucuronide [cytosol] + H+ [cytosol]

25. beta-glucuronidase reaction product export 2-hydroxy-atorvastatin-lactone / ortho-hydroxy-atorvastatin lactone, periplasmatic
   2-hydroxy-atorvastatin-lactone / ortho-hydroxy-atorvastatin lactone [cytosol] -> 2-hydroxy-atorvastatin-lactone / ortho-hydroxy-atorvastatin lactone [periplasm]

26. 2-hydroxy-atorvastatin-lactone / ortho-hydroxy-atorvastatin lactone diffusion extracellular to periplasm
   2-hydroxy-atorvastatin-lactone / ortho-hydroxy-atorvastatin lactone [extracellular space] <-> 2-hydroxy-atorvastatin-lactone / ortho-hydroxy-atorvastatin lactone [periplasm]

27. 2-hydroxy S-ibuprofen-glucuronide diffusion extracellular to periplasm
   2-hydroxy S-ibuprofen-glucuronide [extracellular space] <-> 2-hydroxy S-ibuprofen-glucuronide [periplasm]

28. Glucuronate transport in via proton symport (in),2-hydroxy S-ibuprofen-glucuronide, periplasmatic
   2-hydroxy S-ibuprofen-glucuronide [periplasm] + H+ [periplasm] -> 2-hydroxy S-ibuprofen-glucuronide [cytosol] + H+ [cytosol]

29. beta-glucuronidase reaction product export,2-hydroxy-S-ibuprofen, periplasmatic
   2-hydroxy-S-ibuprofen [cytosol] -> 2-hydroxy-S-ibuprofen [periplasm]

30. 2-hydroxy-S-ibuprofen diffusion extracellular to periplasm
   2-hydroxy-S-ibuprofen [extracellular space] <-> 2-hydroxy-S-ibuprofen [periplasm]

31. 2-Oxobutanoate diffusion extracellular to periplasm
   2-Oxobutanoate [extracellular space] <-> 2-Oxobutanoate [periplasm]

32. 2-Oxobutanoate transport via proton symport, reversible, periplasmatic
   2-Oxobutanoate [periplasm] + H+ [periplasm] <-> 2-Oxobutanoate [cytosol] + H+ [cytosol]

33. 2-Hydroxy Carbamazepine Glucuronide diffusion extracellular to periplasm
   2-Hydroxy Carbamazepine Glucuronide [extracellular space] <-> 2-Hydroxy Carbamazepine Glucuronide [periplasm]

34. Glucuronate transport in via proton symport 2-Hydroxy Carbamazepine Glucuronide, periplasmatic
   2-Hydroxy Carbamazepine Glucuronide [periplasm] + H+ [periplasm] -> 2-Hydroxy Carbamazepine Glucuronide [cytosol] + H+ [cytosol]

35. beta-glucuronidase reaction product export 2-Hydroxycarbamazepine, periplasmatic
   2-Hydroxycarbamazepine [cytosol] -> 2-Hydroxycarbamazepine [periplasm]

36. 2-Hydroxycarbamazepine diffusion extracellular to periplasm
   2-Hydroxycarbamazepine [extracellular space] <-> 2-Hydroxycarbamazepine [periplasm]

37. 2-Hydroxymetronidazole Glucuronide diffusion extracellular to periplasm
   2-Hydroxymetronidazole Glucuronide [extracellular space] <-> 2-Hydroxymetronidazole Glucuronide [periplasm]

38. Glucuronate transport in via proton symport 2-Hydroxymetronidazole Glucuronide, periplasmatic
   2-Hydroxymetronidazole Glucuronide [periplasm] + H+ [periplasm] -> 2-Hydroxymetronidazole Glucuronide [cytosol] + H+ [cytosol]

39. beta-glucuronidase reaction product export 2-Hydroxymetronidazole, periplasmatic
   2-Hydroxymetronidazole [cytosol] -> 2-Hydroxymetronidazole [periplasm]

40. 2-Hydroxymetronidazole diffusion extracellular to periplasm
   2-Hydroxymetronidazole [extracellular space] <-> 2-Hydroxymetronidazole [periplasm]

41. L-dopa diffusion extracellular to periplasm
   L-dopa [extracellular space] <-> L-dopa [periplasm]

42. L-Dopa/Dopamine antiport, periplasmatic
   L-dopa [periplasm] + Dopamine [cytosol] <-> L-dopa [cytosol] + Dopamine [periplasm]

43. Dopamine diffusion extracellular to periplasm
   Dopamine [extracellular space] <-> Dopamine [periplasm]

44. 3-hydroxy S-ibuprofen-glucuronide diffusion extracellular to periplasm
   3-hydroxy S-ibuprofen-glucuronide [extracellular space] <-> 3-hydroxy S-ibuprofen-glucuronide [periplasm]

45. Glucuronate transport in via proton symport (in),3-hydroxy S-ibuprofen-glucuronide, periplasmatic
   3-hydroxy S-ibuprofen-glucuronide [periplasm] + H+ [periplasm] -> 3-hydroxy S-ibuprofen-glucuronide [cytosol] + H+ [cytosol]

46. beta-glucuronidase reaction product export,3-hydroxy S-ibuprofen, periplasmatic
   3-hydroxy S-ibuprofen [cytosol] -> 3-hydroxy S-ibuprofen [periplasm]

47. 3-hydroxy S-ibuprofen diffusion extracellular to periplasm
   3-hydroxy S-ibuprofen [extracellular space] <-> 3-hydroxy S-ibuprofen [periplasm]

48. beta-glucuronidase reaction product export 3-methoxy-acetaminophen, periplasmatic
   3-methoxy-acetaminophen [cytosol] -> 3-methoxy-acetaminophen [periplasm]

49. 3-methoxy-acetaminophen diffusion extracellular to periplasm
   3-methoxy-acetaminophen [extracellular space] <-> 3-methoxy-acetaminophen [periplasm]

50. 3-Hydroxy Carbamazepine Glucuronide diffusion extracellular to periplasm
   3-Hydroxy Carbamazepine Glucuronide [extracellular space] <-> 3-Hydroxy Carbamazepine Glucuronide [periplasm]

51. Glucuronate transport in via proton symport 3-Hydroxy Carbamazepine Glucuronide, periplasmatic
   3-Hydroxy Carbamazepine Glucuronide [periplasm] + H+ [periplasm] -> 3-Hydroxy Carbamazepine Glucuronide [cytosol] + H+ [cytosol]

52. beta-glucuronidase reaction product export 3-Hydroxycarbamazepine, periplasmatic
   3-Hydroxycarbamazepine [cytosol] -> 3-Hydroxycarbamazepine [periplasm]

53. 3-Hydroxycarbamazepine diffusion extracellular to periplasm
   3-Hydroxycarbamazepine [extracellular space] <-> 3-Hydroxycarbamazepine [periplasm]

54. 3-Hydroxydesloratadine Glucuronide diffusion extracellular to periplasm
   3-Hydroxydesloratadine Glucuronide [extracellular space] <-> 3-Hydroxydesloratadine Glucuronide [periplasm]

55. Glucuronate transport in via proton symport 3-Hydroxydesloratadine Glucuronide, periplasmatic
   3-Hydroxydesloratadine Glucuronide [periplasm] + H+ [periplasm] -> 3-Hydroxydesloratadine Glucuronide [cytosol] + H+ [cytosol]

56. beta-glucuronidase reaction product export 3-Hydroxydesloratadine, periplasmatic
   3-Hydroxydesloratadine [cytosol] -> 3-Hydroxydesloratadine [periplasm]

57. 3-Hydroxydesloratadine diffusion extracellular to periplasm
   3-Hydroxydesloratadine [extracellular space] <-> 3-Hydroxydesloratadine [periplasm]

58. 3-Hydroxy N-Desethylamiodarone Glucuronide (3-Hydroxy_MDEA_Glc) (M15) diffusion extracellular to periplasm
   3-Hydroxy N-Desethylamiodarone Glucuronide (3-Hydroxy_MDEA_Glc) (M15) [extracellular space] <-> 3-Hydroxy N-Desethylamiodarone Glucuronide (3-Hydroxy_MDEA_Glc) (M15) [periplasm]

59. Glucuronate transport in via proton symport 3-Hydroxy N-Desethylamiodarone Glucuronide (3-Hydroxy_MDEA_Glc) (M15), periplasmatic
   3-Hydroxy N-Desethylamiodarone Glucuronide (3-Hydroxy_MDEA_Glc) (M15) [periplasm] + H+ [periplasm] -> 3-Hydroxy N-Desethylamiodarone Glucuronide (3-Hydroxy_MDEA_Glc) (M15) [cytosol] + H+ [cytosol]

60. beta-glucuronidase reaction product export 3-Hydroxy N-Desethylamiodarone (3-Hydroxy_MDEA) (M8), periplasmatic
   3-Hydroxy N-Desethylamiodarone (3-Hydroxy_MDEA) (M8) [cytosol] -> 3-Hydroxy N-Desethylamiodarone (3-Hydroxy_MDEA) (M8) [periplasm]

61. 3-Hydroxy N-Desethylamiodarone (3-Hydroxy_MDEA) (M8) diffusion extracellular to periplasm
   3-Hydroxy N-Desethylamiodarone (3-Hydroxy_MDEA) (M8) [extracellular space] <-> 3-Hydroxy N-Desethylamiodarone (3-Hydroxy_MDEA) (M8) [periplasm]

62. 3-Hydroxymorphinan O-Glucuronide diffusion extracellular to periplasm
   3-Hydroxymorphinan O-Glucuronide [extracellular space] <-> 3-Hydroxymorphinan O-Glucuronide [periplasm]

63. Glucuronate transport in via proton symport 3-Hydroxymorphinan O-Glucuronide, periplasmatic
   3-Hydroxymorphinan O-Glucuronide [periplasm] + H+ [periplasm] -> 3-Hydroxymorphinan O-Glucuronide [cytosol] + H+ [cytosol]

64. beta-glucuronidase reaction product export 3-Hydroxymorphinan, periplasmatic
   3-Hydroxymorphinan [cytosol] -> 3-Hydroxymorphinan [periplasm]

65. 3-Hydroxymorphinan diffusion extracellular to periplasm
   3-Hydroxymorphinan [extracellular space] <-> 3-Hydroxymorphinan [periplasm]

66. 4-Aminobutanoate diffusion extracellular to periplasm
   4-Aminobutanoate [extracellular space] <-> 4-Aminobutanoate [periplasm]

67. 4-aminobutyrate reversible transport in via proton symport, irreversible, periplasmatic
   4-Aminobutanoate [periplasm] + H+ [periplasm] -> 4-Aminobutanoate [cytosol] + H+ [cytosol]

68. 4-aminobutyrate/glutamate antiport, periplasmatic
   4-Aminobutanoate [cytosol] + L-glutamate [periplasm] <-> 4-Aminobutanoate [periplasm] + L-glutamate [cytosol]

69. 4-Aminobenzoate diffusion extracellular to periplasm
   4-Aminobenzoate [extracellular space] <-> 4-Aminobenzoate [periplasm]

70. 4-aminobenzoic acid transport via proton symport, periplasmatic
   4-Aminobenzoate [periplasm] + H+ [periplasm] -> 4-Aminobenzoate [cytosol] + H+ [cytosol]

71. 4-Dehydroxytempol 1-O-Glucuronide diffusion extracellular to periplasm
   4-Dehydroxytempol 1-O-Glucuronide [extracellular space] <-> 4-Dehydroxytempol 1-O-Glucuronide [periplasm]

72. Glucuronate transport in via proton symport 4-Dehydroxytempol 1-O-Glucuronide, periplasmatic
   4-Dehydroxytempol 1-O-Glucuronide [periplasm] + H+ [periplasm] -> 4-Dehydroxytempol 1-O-Glucuronide [cytosol] + H+ [cytosol]

73. beta-glucuronidase reaction product export 4-Dehydroxytempol, periplasmatic
   4-Dehydroxytempol [cytosol] -> 4-Dehydroxytempol [periplasm]

74. 4-Dehydroxytempol diffusion extracellular to periplasm
   4-Dehydroxytempol [extracellular space] <-> 4-Dehydroxytempol [periplasm]

75. 4-OH-midazolam-glucuronide diffusion extracellular to periplasm
   4-OH-midazolam-glucuronide [extracellular space] <-> 4-OH-midazolam-glucuronide [periplasm]

76. Glucuronate transport in via proton symport 4-OH-midazolam-glucuronide, periplasmatic
   4-OH-midazolam-glucuronide [periplasm] + H+ [periplasm] -> 4-OH-midazolam-glucuronide [cytosol] + H+ [cytosol]

77. beta-glucuronidase reaction product export 4-OH-midazolam, periplasmatic
   4-OH-midazolam [cytosol] -> 4-OH-midazolam [periplasm]

78. 4-OH-midazolam diffusion extracellular to periplasm
   4-OH-midazolam [extracellular space] <-> 4-OH-midazolam [periplasm]

79. 4-Hydroxydiclofenac Glucuronide diffusion extracellular to periplasm
   4-Hydroxydiclofenac Glucuronide [extracellular space] <-> 4-Hydroxydiclofenac Glucuronide [periplasm]

80. Glucuronate transport in via proton symport 4-Hydroxydiclofenac Glucuronide, periplasmatic
   4-Hydroxydiclofenac Glucuronide [periplasm] + H+ [periplasm] -> 4-Hydroxydiclofenac Glucuronide [cytosol] + H+ [cytosol]

81. beta-glucuronidase reaction product export 4-Hydroxydiclofenac, periplasmatic
   4-Hydroxydiclofenac [cytosol] -> 4-Hydroxydiclofenac [periplasm]

82. 4-Hydroxydiclofenac diffusion extracellular to periplasm
   4-Hydroxydiclofenac [extracellular space] <-> 4-Hydroxydiclofenac [periplasm]

83. 4-Hydroxybenzyl Ketoprofen Glucuronide diffusion extracellular to periplasm
   4-Hydroxybenzyl Ketoprofen Glucuronide [extracellular space] <-> 4-Hydroxybenzyl Ketoprofen Glucuronide [periplasm]

84. Glucuronate transport in via proton symport 4-Hydroxybenzyl Ketoprofen Glucuronide, periplasmatic
   4-Hydroxybenzyl Ketoprofen Glucuronide [periplasm] + H+ [periplasm] -> 4-Hydroxybenzyl Ketoprofen Glucuronide [cytosol] + H+ [cytosol]

85. beta-glucuronidase reaction product export 4-Hydroxybenzyl Ketoprofen, periplasmatic
   4-Hydroxybenzyl Ketoprofen [cytosol] -> 4-Hydroxybenzyl Ketoprofen [periplasm]

86. 4-Hydroxybenzyl Ketoprofen diffusion extracellular to periplasm
   4-Hydroxybenzyl Ketoprofen [extracellular space] <-> 4-Hydroxybenzyl Ketoprofen [periplasm]

87. 4-Hydroxy Levamisole Glucuronide diffusion extracellular to periplasm
   4-Hydroxy Levamisole Glucuronide [extracellular space] <-> 4-Hydroxy Levamisole Glucuronide [periplasm]

88. Glucuronate transport in via proton symport 4-Hydroxy Levamisole Glucuronide, periplasmatic
   4-Hydroxy Levamisole Glucuronide [periplasm] + H+ [periplasm] -> 4-Hydroxy Levamisole Glucuronide [cytosol] + H+ [cytosol]

89. beta-glucuronidase reaction product export 4-Hydroxy Levamisole (M1), periplasmatic
   4-Hydroxy Levamisole (M1) [cytosol] -> 4-Hydroxy Levamisole (M1) [periplasm]

90. 4-Hydroxy Levamisole (M1) diffusion extracellular to periplasm
   4-Hydroxy Levamisole (M1) [extracellular space] <-> 4-Hydroxy Levamisole (M1) [periplasm]

91. 4-Hydroxymethamphetamine Glucuronide diffusion extracellular to periplasm
   4-Hydroxymethamphetamine Glucuronide [extracellular space] <-> 4-Hydroxymethamphetamine Glucuronide [periplasm]

92. Glucuronate transport in via proton symport 4-Hydroxymethamphetamine Glucuronide, periplasmatic
   4-Hydroxymethamphetamine Glucuronide [periplasm] + H+ [periplasm] -> 4-Hydroxymethamphetamine Glucuronide [cytosol] + H+ [cytosol]

93. beta-glucuronidase reaction product export 4-Hydroxymethamphetamine, periplasmatic
   4-Hydroxymethamphetamine [cytosol] -> 4-Hydroxymethamphetamine [periplasm]

94. 4-Hydroxymethamphetamine diffusion extracellular to periplasm
   4-Hydroxymethamphetamine [extracellular space] <-> 4-Hydroxymethamphetamine [periplasm]

95. 4-Hydroxypropranolol Glucuronide diffusion extracellular to periplasm
   4-Hydroxypropranolol Glucuronide [extracellular space] <-> 4-Hydroxypropranolol Glucuronide [periplasm]

96. Glucuronate transport in via proton symport 4-Hydroxypropranolol Glucuronide, periplasmatic
   4-Hydroxypropranolol Glucuronide [periplasm] + H+ [periplasm] -> 4-Hydroxypropranolol Glucuronide [cytosol] + H+ [cytosol]

97. beta-glucuronidase reaction product export 4-Hydroxypropanolol, periplasmatic
   4-Hydroxypropanolol [cytosol] -> 4-Hydroxypropanolol [periplasm]

98. 4-Hydroxypropanolol diffusion extracellular to periplasm
   4-Hydroxypropanolol [extracellular space] <-> 4-Hydroxypropanolol [periplasm]

99. 4-Hydroxy Triazolam Glucuronide diffusion extracellular to periplasm
   4-Hydroxy Triazolam Glucuronide [extracellular space] <-> 4-Hydroxy Triazolam Glucuronide [periplasm]

100. Glucuronate transport in via proton symport 4-Hydroxy Triazolam Glucuronide, periplasmatic
   4-Hydroxy Triazolam Glucuronide [periplasm] + H+ [periplasm] -> 4-Hydroxy Triazolam Glucuronide [cytosol] + H+ [cytosol]

101. beta-glucuronidase reaction product export 4-Hydroxytriazolam, periplasmatic
   4-Hydroxytriazolam [cytosol] -> 4-Hydroxytriazolam [periplasm]

102. 4-Hydroxytriazolam diffusion extracellular to periplasm
   4-Hydroxytriazolam [extracellular space] <-> 4-Hydroxytriazolam [periplasm]

103. 4-Hydroxyvoriconazole Glucuronide diffusion extracellular to periplasm
   4-Hydroxyvoriconazole Glucuronide [extracellular space] <-> 4-Hydroxyvoriconazole Glucuronide [periplasm]

104. Glucuronate transport in via proton symport 4-Hydroxyvoriconazole Glucuronide, periplasmatic
   4-Hydroxyvoriconazole Glucuronide [periplasm] + H+ [periplasm] -> 4-Hydroxyvoriconazole Glucuronide [cytosol] + H+ [cytosol]

105. beta-glucuronidase reaction product export 4-Hydroxyvoriconazole, periplasmatic
   4-Hydroxyvoriconazole [cytosol] -> 4-Hydroxyvoriconazole [periplasm]

106. 4-Hydroxyvoriconazole diffusion extracellular to periplasm
   4-Hydroxyvoriconazole [extracellular space] <-> 4-Hydroxyvoriconazole [periplasm]

107. 5-aminosalicylic acid (Mesalamine) diffusion extracellular to periplasm
   5-Aminosalicylic Acid (Mesalamine) [extracellular space] <-> 5-Aminosalicylic Acid (Mesalamine) [periplasm]

108. 5-aminosalicylic acid permease, periplasmatic
   5-Aminosalicylic Acid (Mesalamine) [periplasm] <-> 5-Aminosalicylic Acid (Mesalamine) [cytosol]

109. 5-Fluorouracil diffusion extracellular to periplasm
   5-Fluorouracil [extracellular space] <-> 5-Fluorouracil [periplasm]

110. 5-Fluorouracil transport via Faciliated Diffusion, periplasmatic
   5-Fluorouracil [periplasm] <-> 5-Fluorouracil [cytosol]

111. 5-Methyltetrahydrofolate diffusion extracellular to periplasm
   5-Methyltetrahydrofolate [extracellular space] <-> 5-Methyltetrahydrofolate [periplasm]

112. 5-hydroxy-fluvastatin-glucuronide diffusion extracellular to periplasm
   5-hydroxy-fluvastatin-glucuronide [extracellular space] <-> 5-hydroxy-fluvastatin-glucuronide [periplasm]

113. Glucuronate transport in via proton symport 5-hydroxy-fluvastatin-glucuronide, periplasmatic
   5-hydroxy-fluvastatin-glucuronide [periplasm] + H+ [periplasm] -> 5-hydroxy-fluvastatin-glucuronide [cytosol] + H+ [cytosol]

114. beta-glucuronidase reaction product export 5-hydroxy-fluvastatin, periplasmatic
   5-hydroxy-fluvastatin [cytosol] -> 5-hydroxy-fluvastatin [periplasm]

115. 5-hydroxy-fluvastatin diffusion extracellular to periplasm
   5-hydroxy-fluvastatin [extracellular space] <-> 5-hydroxy-fluvastatin [periplasm]

116. 5-Hydroxy-Sulfapyridine-O-Glucuronide diffusion extracellular to periplasm
   5-Hydroxy-Sulfapyridine-O-Glucuronide [extracellular space] <-> 5-Hydroxy-Sulfapyridine-O-Glucuronide [periplasm]

117. Glucuronate transport in via proton symport 5-Hydroxy-Sulfapyridine-O-Glucuronide, periplasmatic
   5-Hydroxy-Sulfapyridine-O-Glucuronide [periplasm] + H+ [periplasm] -> 5-Hydroxy-Sulfapyridine-O-Glucuronide [cytosol] + H+ [cytosol]

118. beta-glucuronidase reaction product export 5-Hydroxy-Sulfapyridine, periplasmatic
   5-Hydroxy-Sulfapyridine [cytosol] -> 5-Hydroxy-Sulfapyridine [periplasm]

119. 5-Hydroxy-Sulfapyridine diffusion extracellular to periplasm
   5-Hydroxy-Sulfapyridine [extracellular space] <-> 5-Hydroxy-Sulfapyridine [periplasm]

120. 6-beta-OH-gliclazide-glucuronide diffusion extracellular to periplasm
   6-beta-OH-gliclazide-glucuronide [extracellular space] <-> 6-beta-OH-gliclazide-glucuronide [periplasm]

121. Glucuronate transport in via proton symport 6-beta-OH-gliclazide-glucuronide, periplasmatic
   6-beta-OH-gliclazide-glucuronide [periplasm] + H+ [periplasm] -> 6-beta-OH-gliclazide-glucuronide [cytosol] + H+ [cytosol]

122. beta-glucuronidase reaction product export 6-beta-OH-gliclazide, periplasmatic
   6-beta-OH-gliclazide [cytosol] -> 6-beta-OH-gliclazide [periplasm]

123. 6-beta-OH-gliclazide diffusion extracellular to periplasm
   6-beta-OH-gliclazide [extracellular space] <-> 6-beta-OH-gliclazide [periplasm]

124. 6-hydroxy-fluvastatin-glucuronide diffusion extracellular to periplasm
   6-hydroxy-fluvastatin-glucuronide [extracellular space] <-> 6-hydroxy-fluvastatin-glucuronide [periplasm]

125. Glucuronate transport in via proton symport 6-hydroxy-fluvastatin-glucuronide, periplasmatic
   6-hydroxy-fluvastatin-glucuronide [periplasm] + H+ [periplasm] -> 6-hydroxy-fluvastatin-glucuronide [cytosol] + H+ [cytosol]

126. beta-glucuronidase reaction product export 6-hydroxy-fluvastatin, periplasmatic
   6-hydroxy-fluvastatin [cytosol] -> 6-hydroxy-fluvastatin [periplasm]

127. 6-hydroxy-fluvastatin diffusion extracellular to periplasm
   6-hydroxy-fluvastatin [extracellular space] <-> 6-hydroxy-fluvastatin [periplasm]

128. 7-Aminoclonazepam diffusion extracellular to periplasm
   7-Aminoclonazepam [extracellular space] <-> 7-Aminoclonazepam [periplasm]

129. 7-beta-OH-gliclazide-glucuronide diffusion extracellular to periplasm
   7-beta-OH-gliclazide-glucuronide [extracellular space] <-> 7-beta-OH-gliclazide-glucuronide [periplasm]

130. Glucuronate transport in via proton symport (in),7-beta-OH-gliclazide-glucuronide, periplasmatic
   7-beta-OH-gliclazide-glucuronide [periplasm] + H+ [periplasm] -> 7-beta-OH-gliclazide-glucuronide [cytosol] + H+ [cytosol]

131. beta-glucuronidase reaction product export,7-beta-OH-gliclazide, periplasmatic
   7-beta-OH-gliclazide [cytosol] -> 7-beta-OH-gliclazide [periplasm]

132. 7-beta-OH-gliclazide diffusion extracellular to periplasm
   7-beta-OH-gliclazide [extracellular space] <-> 7-beta-OH-gliclazide [periplasm]

133. 7-Dehydrochenodeoxycholate diffusion extracellular to periplasm
   7-Dehydrochenodeoxycholate [extracellular space] <-> 7-Dehydrochenodeoxycholate [periplasm]

134. 3alpha,12alpha-Dihydroxy-7-oxo-5beta-cholanate diffusion extracellular to periplasm
   3alpha,12alpha-Dihydroxy-7-oxo-5beta-cholanate [extracellular space] <-> 3alpha,12alpha-Dihydroxy-7-oxo-5beta-cholanate [periplasm]

135. Bile acid transport, 7-Dehydrocholate, periplasmatic
   3alpha,12alpha-Dihydroxy-7-oxo-5beta-cholanate [periplasm] + H+ [periplasm] <-> 3alpha,12alpha-Dihydroxy-7-oxo-5beta-cholanate [cytosol] + H+ [cytosol]

136. 7-hydroxy-Efavirenz Glucuronide diffusion extracellular to periplasm
   7-hydroxy-Efavirenz Glucuronide [extracellular space] <-> 7-hydroxy-Efavirenz Glucuronide [periplasm]

137. Glucuronate transport in via proton symport 7-hydroxy-Efavirenz Glucuronide, periplasmatic
   7-hydroxy-Efavirenz Glucuronide [periplasm] + H+ [periplasm] -> 7-hydroxy-Efavirenz Glucuronide [cytosol] + H+ [cytosol]

138. beta-glucuronidase reaction product export 7-hydroxy-Efavirenz, periplasmatic
   7-hydroxy-Efavirenz [cytosol] -> 7-hydroxy-Efavirenz [periplasm]

139. 7-hydroxy-Efavirenz diffusion extracellular to periplasm
   7-hydroxy-Efavirenz [extracellular space] <-> 7-hydroxy-Efavirenz [periplasm]

140. 8,14-Dihydroxyefavirenz Glucuronide diffusion extracellular to periplasm
   8,14-Dihydroxyefavirenz Glucuronide [extracellular space] <-> 8,14-Dihydroxyefavirenz Glucuronide [periplasm]

141. Glucuronate transport in via proton symport 8 14-Dihydroxyefavirenz Glucuronide, periplasmatic
   8,14-Dihydroxyefavirenz Glucuronide [periplasm] + H+ [periplasm] -> 8,14-Dihydroxyefavirenz Glucuronide [cytosol] + H+ [cytosol]

142. beta-glucuronidase reaction product export 8 14-Dihydroxyefavirenz, periplasmatic
   8,14-Dihydroxyefavirenz [cytosol] -> 8,14-Dihydroxyefavirenz [periplasm]

143. 8,14-Dihydroxyefavirenz diffusion extracellular to periplasm
   8,14-Dihydroxyefavirenz [extracellular space] <-> 8,14-Dihydroxyefavirenz [periplasm]

144. 8-hydroxy-Efavirenz Glucuronide diffusion extracellular to periplasm
   8-hydroxy-Efavirenz Glucuronide [extracellular space] <-> 8-hydroxy-Efavirenz Glucuronide [periplasm]

145. Glucuronate transport in via proton symport 8-hydroxy-Efavirenz Glucuronide, periplasmatic
   8-hydroxy-Efavirenz Glucuronide [periplasm] + H+ [periplasm] -> 8-hydroxy-Efavirenz Glucuronide [cytosol] + H+ [cytosol]

146. beta-glucuronidase reaction product export 8-hydroxy-Efavirenz, periplasmatic
   8-hydroxy-Efavirenz [cytosol] -> 8-hydroxy-Efavirenz [periplasm]

147. 8-hydroxy-Efavirenz diffusion extracellular to periplasm
   8-hydroxy-Efavirenz [extracellular space] <-> 8-hydroxy-Efavirenz [periplasm]

148. N-Acetyl-5-Aminosalicylic Acid permease, periplasmatic
   N-Acetyl-5-Aminosalicylic Acid [cytosol] <-> N-Acetyl-5-Aminosalicylic Acid [periplasm]

149. N-Acetyl-5-Aminosalicylic Acid diffusion extracellular to periplasm
   N-Acetyl-5-Aminosalicylic Acid [extracellular space] <-> N-Acetyl-5-Aminosalicylic Acid [periplasm]

150. acetaldehyde diffusion extracellular to periplasm
   Acetaldehyde [extracellular space] <-> Acetaldehyde [periplasm]

151. Acetaldehyde Reversible Transport, periplasmatic
   Acetaldehyde [periplasm] <-> Acetaldehyde [cytosol]

152. N-acetyl-D-glucosamine diffusion extracellular to periplasm
   N-acetyl-D-glucosamine [extracellular space] <-> N-acetyl-D-glucosamine [periplasm]

153. N-Acetyl-D-glucosamine transport via PEP:Pyr PTS, periplasmatic
   N-acetyl-D-glucosamine [periplasm] + Phosphoenolpyruvate [cytosol] -> N-acetyl-D-glucosamine 6-phosphate(2-) [cytosol] + Pyruvate [cytosol]

154. N-Acetylisoniazid permease, periplasmatic
   N-Acetylisoniazid [cytosol] <-> N-Acetylisoniazid [periplasm]

155. N-Acetylisoniazid diffusion extracellular to periplasm
   N-Acetylisoniazid [extracellular space] <-> N-Acetylisoniazid [periplasm]

156. Acetaminophen glucuronide diffusion extracellular to periplasm
   Acetaminophen glucuronide [extracellular space] <-> Acetaminophen glucuronide [periplasm]

157. Glucuronate transport in via proton symport Acetaminophen glucuronide, periplasmatic
   Acetaminophen glucuronide [periplasm] + H+ [periplasm] -> Acetaminophen glucuronide [cytosol] + H+ [cytosol]

158. Acetaminophen Glucuronide diffusion extracellular to periplasm
   Acetaminophen Glucuronide [extracellular space] <-> Acetaminophen Glucuronide [periplasm]

159. Glucuronate transport in via proton symport Acetaminophen Glucuronide, periplasmatic
   Acetaminophen Glucuronide [periplasm] + H+ [periplasm] -> Acetaminophen Glucuronide [cytosol] + H+ [cytosol]

160. beta-glucuronidase reaction product export Acetaminophen, periplasmatic
   acetaminophen/ paracetamol [cytosol] -> acetaminophen/ paracetamol [periplasm]

161. acetaminophen/ paracetamol diffusion extracellular to periplasm
   acetaminophen/ paracetamol [extracellular space] <-> acetaminophen/ paracetamol [periplasm]

162. Acetyl 4-Aminobenzoylglycine Glucuronide diffusion extracellular to periplasm
   Acetyl 4-Aminobenzoylglycine Glucuronide [extracellular space] <-> Acetyl 4-Aminobenzoylglycine Glucuronide [periplasm]

163. Glucuronate transport in via proton symport Acetyl 4-Aminobenzoylglycine Glucuronide, periplasmatic
   Acetyl 4-Aminobenzoylglycine Glucuronide [periplasm] + H+ [periplasm] -> Acetyl 4-Aminobenzoylglycine Glucuronide [cytosol] + H+ [cytosol]

164. beta-glucuronidase reaction product export Acetyl 4-Aminobenzoylglycine, periplasmatic
   Acetyl 4-Aminobenzoylglycine [cytosol] -> Acetyl 4-Aminobenzoylglycine [periplasm]

165. Acetyl 4-Aminobenzoylglycine diffusion extracellular to periplasm
   Acetyl 4-Aminobenzoylglycine [extracellular space] <-> Acetyl 4-Aminobenzoylglycine [periplasm]

166. acetate diffusion extracellular to periplasm
   Acetate [extracellular space] <-> Acetate [periplasm]

167. acetate transporter, periplasmatic
   Acetate [periplasm] <-> Acetate [cytosol]

168. Adenosine diffusion extracellular to periplasm
   Adenosine [extracellular space] <-> Adenosine [periplasm]

169. Adenosine Transport Cnt3, periplasmatic
   Adenosine [periplasm] + H+ [periplasm] <-> Adenosine [cytosol] + H+ [cytosol]

170. Adenosylcobalamin diffusion extracellular to periplasm
   Adenosylcobalamin [extracellular space] <-> Adenosylcobalamin [periplasm]

171. Adenosylcobalamin transport via ABC system, periplasmatic
   Adenosylcobalamin [periplasm] + ATP [cytosol] + H2O [cytosol] -> Adenosylcobalamin [cytosol] + ADP [cytosol] + H+ [cytosol] + phosphate [cytosol]

172. Release of B12 by SIMPle Diffusion, periplasmatic
   Adenosylcobalamin [cytosol] -> Adenosylcobalamin [periplasm]

173. 2-Oxoglutarate diffusion extracellular to periplasm
   2-Oxoglutarate [extracellular space] <-> 2-Oxoglutarate [periplasm]

174. 2-oxoglutarate reversible transport via symport, periplasmatic
   2-Oxoglutarate [periplasm] + H+ [periplasm] <-> 2-Oxoglutarate [cytosol] + H+ [cytosol]

175. L-alanyl-L-aspartate diffusion extracellular to periplasm
   L-alanyl-L-aspartate [extracellular space] <-> L-alanyl-L-aspartate [periplasm]

176. L-alanyl-L-aspartate transport via ABC system, periplasmatic
   L-alanyl-L-aspartate [periplasm] + ATP [cytosol] + H2O [cytosol] -> ADP [cytosol] + L-alanyl-L-aspartate [cytosol] + H+ [cytosol] + phosphate [cytosol]

177. L-alanyl-L-glutamine diffusion extracellular to periplasm
   L-alanyl-L-glutamine [extracellular space] <-> L-alanyl-L-glutamine [periplasm]

178. L-alanyl-L-glutamine transport via ABC system, periplasmatic
   L-alanyl-L-glutamine [periplasm] + ATP [cytosol] + H2O [cytosol] -> ADP [cytosol] + L-alanyl-L-glutamine [cytosol] + H+ [cytosol] + phosphate [cytosol]

179. L-alanyl-L-glutamate diffusion extracellular to periplasm
   L-alanyl-L-glutamate [extracellular space] <-> L-alanyl-L-glutamate [periplasm]

180. L-alanyl-L-glutamate transport via ABC system, periplasmatic
   L-alanyl-L-glutamate [periplasm] + ATP [cytosol] + H2O [cytosol] -> ADP [cytosol] + L-alanyl-L-glutamate [cytosol] + H+ [cytosol] + phosphate [cytosol]

181. L-alanylglycine diffusion extracellular to periplasm
   L-alanylglycine [extracellular space] <-> L-alanylglycine [periplasm]

182. L-alanylglycine transport via ABC system, periplasmatic
   L-alanylglycine [periplasm] + ATP [cytosol] + H2O [cytosol] -> ADP [cytosol] + L-alanylglycine [cytosol] + H+ [cytosol] + phosphate [cytosol]

183. L-alanyl-L-histidine diffusion extracellular to periplasm
   L-alanyl-L-histidine [extracellular space] <-> L-alanyl-L-histidine [periplasm]

184. L-alanyl-L-histidine transport via ABC system, periplasmatic
   L-alanyl-L-histidine [periplasm] + ATP [cytosol] + H2O [cytosol] -> ADP [cytosol] + L-alanyl-L-histidine [cytosol] + H+ [cytosol] + phosphate [cytosol]

185. L-alanyl-L-leucine diffusion extracellular to periplasm
   L-alanyl-L-leucine [extracellular space] <-> L-alanyl-L-leucine [periplasm]

186. L-alanyl-L-leucine transport via ABC system, periplasmatic
   L-alanyl-L-leucine [periplasm] + ATP [cytosol] + H2O [cytosol] -> ADP [cytosol] + L-alanyl-L-leucine [cytosol] + H+ [cytosol] + phosphate [cytosol]

187. L-alanyl-L-threonine diffusion extracellular to periplasm
   L-alanyl-L-threonine [extracellular space] <-> L-alanyl-L-threonine [periplasm]

188. L-alanyl-L-threonine transport via ABC system, periplasmatic
   L-alanyl-L-threonine [periplasm] + ATP [cytosol] + H2O [cytosol] -> ADP [cytosol] + L-alanyl-L-threonine [cytosol] + H+ [cytosol] + phosphate [cytosol]

189. D-alanine diffusion extracellular to periplasm
   D-alanine [extracellular space] <-> D-alanine [periplasm]

190. D-Alanine Transport via Proton Symport, periplasmatic
   D-alanine [periplasm] + H+ [periplasm] <-> D-alanine [cytosol] + H+ [cytosol]

191. L-alanine diffusion extracellular to periplasm
   L-alanine [extracellular space] <-> L-alanine [periplasm]

192. Transport of Alanine via Pat4, periplasmatic
   L-alanine [periplasm] <-> L-alanine [cytosol]

193. L-alanine transport in via proton symport, periplasmatic
   L-alanine [periplasm] + H+ [periplasm] -> L-alanine [cytosol] + H+ [cytosol]

194. Allantoin diffusion extracellular to periplasm
   Allantoin [extracellular space] <-> Allantoin [periplasm]

195. Allatoin transport in via proton symport, periplasmatic
   Allantoin [periplasm] + H+ [periplasm] <-> Allantoin [cytosol] + H+ [cytosol]

196. 4-Hydroxyalprazolam Glucuronide diffusion extracellular to periplasm
   4-Hydroxyalprazolam Glucuronide [extracellular space] <-> 4-Hydroxyalprazolam Glucuronide [periplasm]

197. Glucuronate transport in via proton symport 4-Hydroxyalprazolam Glucuronide, periplasmatic
   4-Hydroxyalprazolam Glucuronide [periplasm] + H+ [periplasm] -> 4-Hydroxyalprazolam Glucuronide [cytosol] + H+ [cytosol]

198. beta-glucuronidase reaction product export 4-Hydroxyalprazolam, periplasmatic
   4-Hydroxyalprazolam [cytosol] -> 4-Hydroxyalprazolam [periplasm]

199. 4-Hydroxyalprazolam diffusion extracellular to periplasm
   4-Hydroxyalprazolam [extracellular space] <-> 4-Hydroxyalprazolam [periplasm]

200. Alpha-Hydroxyalprazolam Glucuronide diffusion extracellular to periplasm
   Alpha-Hydroxyalprazolam Glucuronide [extracellular space] <-> Alpha-Hydroxyalprazolam Glucuronide [periplasm]

201. Glucuronate transport in via proton symport Alpha-Hydroxyalprazolam Glucuronide, periplasmatic
   Alpha-Hydroxyalprazolam Glucuronide [periplasm] + H+ [periplasm] -> Alpha-Hydroxyalprazolam Glucuronide [cytosol] + H+ [cytosol]

202. beta-glucuronidase reaction product export Alpha-Hydroxyalprazolam, periplasmatic
   Alpha-Hydroxyalprazolam [cytosol] -> Alpha-Hydroxyalprazolam [periplasm]

203. Alpha-Hydroxyalprazolam diffusion extracellular to periplasm
   Alpha-Hydroxyalprazolam [extracellular space] <-> Alpha-Hydroxyalprazolam [periplasm]

204. Desmethylalfentanil Glucuronide (AM14 Glucuronide) diffusion extracellular to periplasm
   Desmethylalfentanil Glucuronide (AM14 Glucuronide) [extracellular space] <-> Desmethylalfentanil Glucuronide (AM14 Glucuronide) [periplasm]

205. Glucuronate transport in via proton symport Desmethylalfentanil Glucuronide (AM14 Glucuronide), periplasmatic
   Desmethylalfentanil Glucuronide (AM14 Glucuronide) [periplasm] + H+ [periplasm] -> Desmethylalfentanil Glucuronide (AM14 Glucuronide) [cytosol] + H+ [cytosol]

206. beta-glucuronidase reaction product export Desmethylalfentanil (AM14), periplasmatic
   Desmethylalfentanil (AM14) [cytosol] -> Desmethylalfentanil (AM14) [periplasm]

207. Desmethylalfentanil (AM14) diffusion extracellular to periplasm
   Desmethylalfentanil (AM14) [extracellular space] <-> Desmethylalfentanil (AM14) [periplasm]

208. beta-glucuronidase reaction product export AM1c (cyclosporine), periplasmatic
   AM1c (cyclosporine) [cytosol] -> AM1c (cyclosporine) [periplasm]

209. AM1c (cyclosporine) diffusion extracellular to periplasm
   AM1c (cyclosporine) [extracellular space] <-> AM1c (cyclosporine) [periplasm]

210. AM1c-glucuronide (cyclosporine) diffusion extracellular to periplasm
   AM1c-glucuronide (cyclosporine) [extracellular space] <-> AM1c-glucuronide (cyclosporine) [periplasm]